Aromatic Compound degradation in Corynebacterium accolens ATCC 49725
Subsystem of EMBL GEMs Corynebacterium accolens ATCC 49725, a genome-scale metabolic model of Corynebacterium accolens ATCC 49725. It holds 4 reactions and 1 gene.
The model file names no subsystems; reactions are grouped by the subsystem or pathway that their identifiers have in BiGG, VMH, KEGG or MetaCyc, so a group may be only a fragment of its pathway.

1. Benzoate CoA ligase, EC 6.2.1.25
   ATP + CoA + 4 H+ + Benzoate => AMP + Diphosphate + Benzoyl-CoA  (cytosol)
   Genes: CACC_RS01240

2. Succinyl:benzoate CoA transferase
   4 H+ + Succinyl-CoA + Benzoate <=> Succinate + Benzoyl-CoA  (cytosol)

3. Succinyl:4-hydroxybenzoate CoA transferase
   4-Hydroxybenzoate + Succinyl-CoA <=> Succinate + 4 hydroxybenoyl CoA  (cytosol)

4. 4-hydroxybenzoate--coenzyme A ligase, EC 6.2.1.27
   4-Hydroxybenzoate + ATP + CoA => AMP + Diphosphate + 4 hydroxybenoyl CoA  (cytosol)
   Genes: CACC_RS01240